One subsystem of reduced_model_S35 (LewisLabUCSD/iCHO3K), a genome-scale metabolic model of an organism or community that the file does not name: 27 reactions and 60 genes.

reaction | equation | compartment | EC | gene rule | PMID
dolichyl-beta-D-mannosyl-phosphate:protein-serine O-D-mannosyltransferase | dolichyl phosphate d-mannose + protein-linked serine or threonine residue (o-glycosylation site) => H+ + dolichyl phosphate(2-) + mser | endoplasmic reticulum | - | Pomt1 and Pomt2 | -
mser transport | mser [endoplasmic reticulum] => mser [Golgi apparatus] | several | - | Sar1b or (Sar1a and Sec13 and Sec31a) or (Sec31b and Sec23a) or (Sec23b and Sec24c) or Sec24a or Sec24b or Sec24d | -
protein O-linked mannose N-acetylglucosaminyltransferase | udp-n-acetyl-d-glucosamine + mser => udp c9h11n2o12p2 + nmser | Golgi apparatus | - | Pomgnt1 | -
UDP-galactose:N-acetyl-beta-D-glucosaminylglycopeptide beta-1,4-galactosyltransferase | udpgalactose + nmser => udp c9h11n2o12p2 + (gal)1 (glcnac)1 (man)1 (ser/thr)1 | Golgi apparatus | - | B4galt1 or B4galt3 or B4galt2 or B4galt5 | -
protein O-mannose beta-1,4-N-acetylglucosaminyltransferase | udp-n-acetyl-d-glucosamine + mser => udp c9h11n2o12p2 + n(m)ser | endoplasmic reticulum | - | Pomgnt2 | -
protein O-mannose beta-1,3-N-acetylgalactosaminyltransferase | n(m)ser + udp-n-acetyl-d-galactosamine(2-) => udp c9h11n2o12p2 + (galnac)1 (glcnac)1 (man)1 (ser/thr)1 | endoplasmic reticulum | - | B3galnt2 | -
protein-O-mannose kinase | (galnac)1 (glcnac)1 (man)1 (ser/thr)1 + atp c10h12n5o13p3 => adp c10h12n5o10p2 + (galnac)1 (glcnac)1 (man)1 (ser/thr)1-Phosphate | endoplasmic reticulum | - | Pomk | -
GDP-Fucose Protein O-Fucosyltransferase | protein-linked serine or threonine residue (o-glycosylation site) + gdp-l-fucose => H+ + fucosyl-polypeptide + GDP | endoplasmic reticulum | - | Pofut1 or Pofut2 | -
fser transport | fucosyl-polypeptide [endoplasmic reticulum] => fucosyl-polypeptide [Golgi apparatus] | several | - | - | -
UDP-D-GlcNAc:O-L-fucosylpeptide 3-beta-N-acetyl-D-glucosaminyltransferase | udp-n-acetyl-d-glucosamine + fucosyl-polypeptide => H+ + udp c9h11n2o12p2 + n-acetylglucosaminyl, fucosyl-polypeptide | Golgi apparatus | - | Lfng or Mfng or Rfng | -
UDP-galactose:N-acetyl-beta-D-glucosaminylglycopeptide beta-1,4-galactosyltransferase | udpgalactose + n-acetylglucosaminyl, fucosyl-polypeptide => H+ + udp c9h11n2o12p2 + galactosyl, n-acetylglucosaminyl, fucosyl-polypeptide | Golgi apparatus | - | B4galt1 or B4galt3 or B4galt2 or B4galt5 | -
UDP-glucose:O-linked fucose beta-1,3-glucosyltransferase | fucosyl-polypeptide + udpglucose => H+ + udp c9h11n2o12p2 + glucosyl, fucosyl-polypeptide | endoplasmic reticulum | - | B3glct | -
UDP-galactose:N-acetyl-beta-D-glucosaminylglycopeptide beta-1,4-galactosyltransferase | udpgalactose + n2mser => udp c9h11n2o12p2 + (gal)2 (glcnac)2 (man)1 (ser/thr)1 | Golgi apparatus | - | B4galt1 or B4galt3 or B4galt2 or B4galt5 | -
protein O-glucosyltransferase | protein-linked serine or threonine residue (o-glycosylation site) + udpglucose => udp c9h11n2o12p2 + [protein]-3-o-(beta-d-xylosyl)-l-serine | endoplasmic reticulum | - | Poglut1 or Xylt1 or Xylt2 | -
UDP-xylose:glucoside alpha-1,3-xylosyltransferase | [protein]-3-o-(beta-d-xylosyl)-l-serine + udp-d-xylose => udp c9h11n2o12p2 + xylalpha(1-3)glcbeta-ser53-egf-like domain of bovine factor ix(45-87) | endoplasmic reticulum | - | Gxylt1 or Gxylt2 | -
D-Ribitol-5-Phosphate Cytidylyltransferase | H+ + ctp c9h12n3o14p3 + d-ribitol 5-phosphate => diphosphate + cdp-ribitol | cytosol | - | Crppa | -
Core 2 acetylglucosaminyltransferase, Golgi apparatus | udp-n-acetyl-d-glucosamine + t antigen (core 1) => H+ + udp c9h11n2o12p2 + core2 g | Golgi apparatus | 2.4.1.102 | Gcnt1 or Gcnt3 or Gcnt4 | -
Core 3 beta-GlcNAc-transferase, Golgi apparatus | udp-n-acetyl-d-glucosamine + tn antigen g => H+ + udp c9h11n2o12p2 + core3 g | Golgi apparatus | 2.4.1.147 | B3gnt6 | -
Core 4 beta6-GalNAc-transferase, Golgi apparatus | udp-n-acetyl-d-glucosamine + core3 g => H+ + udp c9h11n2o12p2 + core4 g | Golgi apparatus | 2.4.1.148 | Gcnt3 | -
Core 6 beta-GlcNAc-transferase A, Golgi apparatus | udp-n-acetyl-d-glucosamine + tn antigen g => H+ + udp c9h11n2o12p2 + core6 g | Golgi apparatus | - | Gcnt1 | -
N-acetylgalactosamine 4-beta-galactosyltransferase, Golgi apparatus | udpgalactose + core6 g => H+ + udp c9h11n2o12p2 + f1alpha | Golgi apparatus | - | B4galt5 | -
GalNAc transferase, Golgi apparatus | udp-n-acetyl-d-galactosamine + protein-linked serine or threonine residue (o-glycosylation site) => H+ + udp c9h11n2o12p2 + tn antigen g | Golgi apparatus | - | Galnt6 or Galnt1 or Galnt2 or Galnt13 or Galnt8 or Galnt7 or Galnt15 or Galnt3 or Galnt9 or Galnt10 or Galnt5 or Galnt11 or Galnt12 or LOC100765247 or Galnt14 or Galnt18 or Galnt16 or Galnt17 or Galntl6 | -
Beta-1, 3-Galactosyl-O-Glycosyl-Glycoprotein Beta-1, 6-N-Acetylglucosaminyltransferase | udp-n-acetyl-d-glucosamine + tn antigen g => udp c9h11n2o12p2 + (galnac)1 (glcnac)1 (ser/thr)1 | Golgi apparatus | - | Gcnt3 or Gcnt4 or Gcnt1 | -
HMR 7181 | udpgalactose + (galnac)1 (glcnac)1 (ser/thr)1 => udp c9h11n2o12p2 + (gal)1 (galnac)1 (glcnac)1 (ser/thr)1 | Golgi apparatus | - | B4galt5 | -
N-acetylgalactosamine 3-beta-galactosyltransferase, Golgi apparatus | udpgalactose + tn antigen g => H+ + udp c9h11n2o12p2 + t antigen (core 1) | Golgi apparatus | 2.4.1.122 | C1galt1 | -
GlcNAc transferase, Golgi apparatus | udp-n-acetyl-d-glucosamine + protein-linked serine or threonine residue (o-glycosylation site) => H+ + udp c9h11n2o12p2 + bigg id not found in bigg | Golgi apparatus | - | Eogt or Ogt | -
O-GlcNAcase | h2o + bigg id not found in bigg => protein-linked serine or threonine residue (o-glycosylation site) + n-acetyl-d-glucosamine | Golgi apparatus | - | Oga | -

Subsystem: O-GLYCAN SYNTHESIS